# Pentose phosphate pathway - Mycoplasma mycoides subsp. capri LC 95010
KEGG pathway mml00030
Organism: Mycoplasma mycoides subsp. capri LC 95010 (Prokaryotes > Bacteria > Mycoplasmatota > Mycoplasma)
The steps and any description are KEGG's general ones. This genome's genes are matched to them by orthology.
Class: Metabolism > Carbohydrate metabolism

[Pentose phosphate pathway (Pentose phosphate cycle) (module M00004, partly present)]
Step 1: beta-D-Glucose 6-phosphate => D-Glucono-1,5-lactone 6-phosphate. Reaction R02736 or R10907. No gene is listed for this step.
Step 2: D-Glucono-1,5-lactone 6-phosphate => 6-Phospho-D-gluconate. Reaction R02035. No gene is listed for this step.
Step 3: 6-Phospho-D-gluconate => D-Ribulose 5-phosphate. Reaction R01528 or R10221. No gene is listed for this step.
Step 4: D-Ribulose 5-phosphate <=> D-Xylulose 5-phosphate (R01529, EC 5.1.3.1). Catalysed by ribulose-phosphate 3-epimerase: rpe (MLC_2360).
Step 5: From the product of step 3: D-Ribulose 5-phosphate <=> D-Ribose 5-phosphate. D-Ribose 5-phosphate <=> D-Ribulose 5-phosphate (R01056, EC 5.3.1.6). Catalysed by ribose 5-phosphate isomerase B: rpiB (MLC_8070).
Step 6: D-Ribose 5-phosphate + D-Xylulose 5-phosphate <=> Sedoheptulose 7-phosphate + D-Glyceraldehyde 3-phosphate. Sedoheptulose 7-phosphate + D-Glyceraldehyde 3-phosphate <=> D-Ribose 5-phosphate + D-Xylulose 5-phosphate (R01641, EC 2.2.1.1). Catalysed by transketolase: tkt (MLC_3500).
Step 7: Sedoheptulose 7-phosphate + D-Glyceraldehyde 3-phosphate <=> D-Erythrose 4-phosphate + D-Fructose 6-phosphate. Reaction R08575. No gene is listed for this step.
Step 8: D-Erythrose 4-phosphate + D-Xylulose 5-phosphate <=> D-Fructose 6-phosphate + D-Glyceraldehyde 3-phosphate. D-Fructose 6-phosphate + D-Glyceraldehyde 3-phosphate <=> D-Erythrose 4-phosphate + D-Xylulose 5-phosphate (R01067, EC 2.2.1.1). Catalysed by transketolase: tkt.
Step 9: D-Fructose 6-phosphate <=> alpha-D-Glucose 6-phosphate. alpha-D-Glucose 6-phosphate <=> D-Fructose 6-phosphate (R13199, EC 5.3.1.9). Catalysed by glucose-6-phosphate isomerase: pgi (MLC_4850).
Step 10: alpha-D-Glucose 6-phosphate <=> beta-D-Glucose 6-phosphate (R02739, EC 5.3.1.9). Catalysed by glucose-6-phosphate isomerase: pgi.

[Formaldehyde assimilation, ribulose monophosphate pathway (module M00345, partly present)]
Step 1: D-Ribulose 5-phosphate + Formaldehyde <=> D-arabino-Hex-3-ulose 6-phosphate. Reaction R05338. No gene is listed for this step.
Step 2: D-arabino-Hex-3-ulose 6-phosphate <=> D-Fructose 6-phosphate. Reaction R05339. No gene is listed for this step.
Step 3: D-Fructose 6-phosphate => D-Fructose 1,6-bisphosphate. ATP + D-Fructose 6-phosphate <=> ADP + D-Fructose 1,6-bisphosphate (R00756, EC 2.7.1.11). Catalysed by 6-phosphofructokinase 1: pfk (MLC_2780).
Step 4: D-Fructose 1,6-bisphosphate <=> D-Glyceraldehyde 3-phosphate. D-Fructose 1,6-bisphosphate <=> Glycerone phosphate + D-Glyceraldehyde 3-phosphate (R01068, EC 4.1.2.13). Catalysed by fructose-bisphosphate aldolase, class II: fbaA2 (MLC_1240).

[Further reactions]
* D-Ribose 5-phosphate <=> 5-Phospho-alpha-D-ribose 1-diphosphate. ATP + D-Ribose 5-phosphate <=> AMP + 5-Phospho-alpha-D-ribose 1-diphosphate (R01049, EC 2.7.6.1). Catalysed by ribose-phosphate pyrophosphokinase: prs (MLC_8380).
* D-Glyceraldehyde 3-phosphate => 3-Phospho-D-glycerate. D-Glyceraldehyde 3-phosphate + NADP+ + H2O <=> 3-Phospho-D-glycerate + NADPH + H+ (R01058, EC 1.2.1.9). Catalysed by glyceraldehyde-3-phosphate dehydrogenase (NADP+): gapN (MLC_4890).
* alpha-D-Glucose 6-phosphate <=> beta-D-Fructose 6-phosphate (R02740, EC 5.3.1.9). Catalysed by glucose-6-phosphate isomerase: pgi.
* alpha-D-Ribose 1-phosphate <=> D-Ribose 5-phosphate (R01057, EC 5.4.2.2). Catalysed by phosphoglucomutase: manB (MLC_7500).
* 2-Deoxy-D-ribose 5-phosphate <=> D-Glyceraldehyde 3-phosphate. 2-Deoxy-D-ribose 5-phosphate <=> D-Glyceraldehyde 3-phosphate + Acetaldehyde (R01066, EC 4.1.2.4). Catalysed by deoxyribose-phosphate aldolase: deoC (MLC_7490).

[Modules complete in this genome]
* PRPP biosynthesis, ribose-5P => PRPP (M00005)
